KBase model GCF_000014525.1: Ubiquinone and other terpenoid-quinone biosynthesis
Organism: Lacticaseibacillus paracasei ATCC 334
13 reactions and 6 genes.
The model file names no subsystems; reactions are grouped by the subsystem or pathway that their identifiers have in BiGG, VMH, KEGG or MetaCyc, so a group may be only a fragment of its pathway.

- S-Adenosyl-L-methionine + 2-Octaprenyl-6-methoxy-1,4-benzoquinone → S-Adenosyl-homocysteine + H+ + 2-Octaprenyl-3-methyl-6-methoxy-1,4-benzoquinone in the cytosol. rxn03397_c0 (EC 2.1.1.201), encoded by LSEI_0437.
- NADPH + O2 + H+ + 2-Octaprenyl-3-methyl-6-methoxy-1,4-benzoquinone → H2O + NADP + 2-Octaprenyl-3-methyl-5-hydroxy-6-methoxy-1,4-benzoquinone in the cytosol. 2-Octaprenyl-3-methyl-6-methoxy-1,4-benzoquinone ,NADPH2:oxygen oxidoreductase (EC 1.14.13.-), no gene assigned.
- S-Adenosyl-L-methionine + 2-Octaprenyl-3-methyl-5-hydroxy-6-methoxy-1,4-benzoquinone → S-Adenosyl-homocysteine + H+ + Ubiquinone-8 in the cytosol. 3-demethylubiquinone-9 3-o-methyltransferase (EC 2.1.1.64), no gene assigned.
- 2-Oxoglutarate + L-Tyrosine ⇌ L-Glutamate + p-hydroxyphenylpyruvate in the cytosol. L-Tyrosine:2-oxoglutarate aminotransferase (EC 2.6.1.1, 2.6.1.5, 2.6.1.57), encoded by LSEI_1486 or (LSEI_2157 and LSEI_0865) or (LSEI_1436 and LSEI_1426).
- S-Adenosyl-L-methionine + Demethylphylloquinone → S-Adenosyl-homocysteine + H+ + Vitamin K1 in the cytosol. rxn04674 (EC 2.1.1.163), encoded by LSEI_0437.
- Chorismate → Isochorismate in the cytosol. Chorismate hydroxymutase (EC 5.4.4.2, 5.4.99.6), no gene assigned.
- 4-Hydroxybenzoate + Farnesylfarnesylgeraniol → PPi + H+ + 3-Octaprenyl-4-hydroxybenzoate in the cytosol. all-trans-octaprenyl-diphosphate:4-hydroxybenzoate 3-octaprenyltransferase (EC 2.5.1.-, 2.5.1.39), no gene assigned.
- H+ + 3-Octaprenyl-4-hydroxybenzoate → CO2 + 2-Octaprenylphenol in the cytosol. 3-octaprenyl-4-hydroxybenzoate carboxy-lyase (EC 4.1.1.-), no gene assigned.
- S-Adenosyl-L-methionine + 2-Octaprenyl-6-hydroxyphenol → S-Adenosyl-homocysteine + H+ + 2-Octaprenyl-6-methoxyphenol in the cytosol. S-adenosyl-L-methionine:3-(all-trans-octaprenyl)benzene-1,2-diol 2-O-methyltransferase (EC 2.1.1.222), no gene assigned.
- SHCHC → H2O + Succinylbenzoate in the cytosol. (1R,6R)-6-hydroxy-2-succinylcyclohexa-2,4-diene-1-carboxylate hydrolyase (2-succinylbenzoate-forming) (EC 4.2.1.113), no gene assigned.
- ATP + CoA + Succinylbenzoate → PPi + AMP + H+ + Succinylbenzoyl-CoA in the cytosol. O-Succinylbenzoate:CoA ligase (AMP-forming) (EC 6.2.1.26), no gene assigned.
- Succinylbenzoyl-CoA → CoA + 1-4-Dihydroxy-2-naphthoate in the cytosol. O-Succinylbenzoyl-CoA 1,4-dihydroxy-2-naphthoate-lyase (EC 4.1.3.36), no gene assigned.
- CO2 + Homogentisate → O2 + p-hydroxyphenylpyruvate in the cytosol. 4-Hydroxyphenylpyruvate:oxygen oxidoreductase (hydroxylating,decarboxylating) (EC 1.13.11.27), no gene assigned.

Genes: LSEI_0437, LSEI_1486, LSEI_2157, LSEI_0865, LSEI_1436, LSEI_1426